Tetrahydrobiopterin metabolism in Staphylococcus aureus subsp aureus 06BA18369
Subsystem of AGORA2 Staphylococcus aureus subsp aureus 06BA18369, a genome-scale metabolic model of Staphylococcus aureus subsp aureus 06BA18369, version 2.01. It holds 3 reactions and 2 genes.

reaction | equation | compartment | EC | gene rule | PMID
6, 7-Dihydropteridine Reductase | 6,7-dihydrobiopterin + proton + Nicotinamide adenine dinucleotide - reduced → Nicotinamide adenine dinucleotide + 5,6,7,8-tetrahydrobiopterin | cytosol | 1.5.1.34 | B318_RS0113715 | -
GTP Cyclohydrolase I | GTP + Water → 7,8-dihydroneopterin 3-triphosphate(4-) + Formate + proton | cytosol | 3.5.4.16 | 1216363.3.605_2.peg | -
NADPH:6, 7-Dihydropteridine Oxidoreductase Ec:1.5.1.34 | 6,7-dihydrobiopterin + proton + Nicotinamide adenine dinucleotide phosphate - reduced → Nicotinamide adenine dinucleotide phosphate + 5,6,7,8-tetrahydrobiopterin | cytosol | - | B318_RS0113715 | -

Genes: B318_RS0113715, 1216363.3.605_2.peg